One subsystem of SRR22360833_bin.12 (ParkinsonLab/Chicken_microbiome), a genome-scale metabolic model of an organism or community that the file does not name: 3 reactions and 1 gene.

reaction | equation | compartment | EC | gene rule | PMID
S-Adenosyl-L-methionine:uroporphyrin-III C-methyltransferase | UroporphyrinogenIII + 2 S-Adenosyl-L-methionine <=> H+ + 2 S-Adenosyl-homocysteine + Precorrin 2 | cytosol | 2.1.1.107 | k141_13436_5799_7244 | -
S-adenosyl-L-methionine:uroporphyrinogen-III C-methyltransferase | UroporphyrinogenIII + S-Adenosyl-L-methionine <=> H+ + S-Adenosyl-homocysteine + Precorrin 1 | cytosol | 2.1.1.107 | k141_13436_5799_7244 | -
S-adenosyl-L-methionine:precorrin-1 C-methyltransferase | S-Adenosyl-L-methionine + Precorrin 1 <=> S-Adenosyl-homocysteine + Precorrin 2 | cytosol | 2.1.1.107 | k141_13436_5799_7244 | -

Subsystem: siroheme biosynthesis